List of metabolite (bioasp/meneco): glycine biosynthesis II
Organism: an organism or community that the file does not name
3 reactions.
The model file names no subsystems; reactions are grouped by the subsystem or pathway that their identifiers have in BiGG, VMH, KEGG or MetaCyc, so a group may be only a fragment of its pathway.

reaction | equation | compartment | EC | gene rule | PMID
RXN-8629 | NAD + |DIHYDROLIPOYL-GCVH| <=> NADH + H+ + |PROTEIN-LIPOYLLYSINE| | COO | - | - | -
P-protein | |PROTEIN-LIPOYLLYSINE| + Glycine <=> CO2 + |AMINOMETHYLDIHYDROLIPOYL-GCVH| | COO | - | - | -
S-aminomethyldihydrolipoylprotein:(6S)-tetrahydrofolate aminomethyltransferase (ammonia-forming) | Tetrahydrofolate + |AMINOMETHYLDIHYDROLIPOYL-GCVH| <=> |DIHYDROLIPOYL-GCVH| + NH3 + 5-10-Methylenetetrahydrofolate | COO | - | - | -